Alanine, aspartate and glutamate metabolism in Firmicutes bacterium CAG:94 (metagenomic species pangenome msp_0467)
Subsystem of Gut microbiome atlas model msp_0467, a genome-scale metabolic model of Firmicutes bacterium CAG:94 (metagenomic species pangenome msp_0467). It holds 16 reactions.
The model file names no subsystems; reactions are grouped by the subsystem or pathway that their identifiers have in BiGG, VMH, KEGG or MetaCyc, so a group may be only a fragment of its pathway.

1. L-Glutamate:NADP+ oxidoreductase (deaminating), EC 1.4.1.3, 1.4.1.4
   NADPH + NH3 + 2-Oxoglutarate + H+ -> H2O + NADP + L-Glutamate  (cytosol)

2. L-Glutamate:ammonia ligase (ADP-forming), EC 6.3.1.2
   ATP + NH3 + L-Glutamate -> ADP + Phosphate + L-Glutamine + H+  (cytosol)

3. L-glutamate:NAD+ oxidoreductase (transaminating), EC 1.4.1.14
   NADH + 2-Oxoglutarate + L-Glutamine + H+ -> NAD + 2 L-Glutamate  (cytosol)

4. L-Glutamate 1-carboxy-lyase, EC 4.1.1.15, 4.1.1.19
   L-Glutamate + H+ -> CO2 + GABA  (cytosol)

5. 4-Aminobutanoate:2-oxoglutarate aminotransferase, EC 2.6.1.19
   2-Oxoglutarate + GABA <-> L-Glutamate + 4-Oxobutanoate  (cytosol)

6. L-Glutamate:NADP+ oxidoreductase (transaminating), EC 1.4.1.13
   NADPH + 2-Oxoglutarate + L-Glutamine + H+ -> NADP + 2 L-Glutamate  (cytosol)

7. L-Glutamine amidohydrolase, EC 3.5.1.2, 3.5.1.38, 6.3.5.5
   H2O + L-Glutamine -> NH3 + L-Glutamate  (cytosol)

8. L-aspartate:L-glutamine amido-ligase (AMP-forming), EC 6.3.5.4
   H2O + ATP + L-Aspartate + L-Glutamine -> PPi + AMP + L-Glutamate + L-Asparagine  (cytosol)

9. L-Asparagine amidohydrolase, EC 3.5.1.1, 3.5.1.38
   H2O + L-Asparagine -> NH3 + L-Aspartate  (cytosol)

10. L-Aspartic acid:oxygen oxidoreductase (deaminating), EC 1.4.3.2, 1.4.3.16
   H2O + O2 + L-Aspartate -> NH3 + H2O2 + Oxaloacetate  (cytosol)

11. L-Aspartate:ammonia ligase (AMP-forming), EC 6.3.1.1
   ATP + NH3 + L-Aspartate -> PPi + AMP + L-Asparagine  (cytosol)

12. L-Aspartate racemase, EC 5.1.1.13
   L-Aspartate <-> D-Aspartate  (cytosol)

13. L-Citrulline:L-aspartate ligase (AMP-forming), EC 6.3.4.5
   ATP + L-Aspartate + Citrulline <-> PPi + AMP + L-Argininosuccinate  (cytosol)

14. N-(L-Argininosuccinate) arginie-lyase, EC 4.3.2.1
   L-Argininosuccinate -> L-Arginine + Fumarate  (cytosol)

15. L-Glutamine:D-fructose-6-phosphate aminotransferase (hexose, EC 2.6.1.16
   L-Glutamine + D-fructose-6-phosphate -> L-Glutamate + D-Glucosamine phosphate  (cytosol)

16. L-Alanine:NAD+ oxidoreductase (deaminating), EC 1.4.1.1
   NADH + NH3 + Pyruvate + H+ -> H2O + NAD + L-Alanine  (cytosol)